One subsystem of model (SysBioChalmers/EnzymeConstrained_humanModels), a genome-scale metabolic model of Homo sapiens: 13 reactions and 13 genes.

reaction | equation | compartment | EC | gene rule | PMID
HMR_4592 | D-xylose + H+ + NADPH <=> NADP+ + xylitol | cytosol | 1.1.1.21 | AKR1B1 or AKR1B10 | -
HMR_4591 | NAD+ + xylitol => H+ + L-xylulose + NADH | cytosol | 1.1.1.15 | PECR or MECR | 13373783
HMR_4590 | H+ + L-xylulose + NADPH => NADP+ + xylitol | cytosol | 1.1.1.10 | DCXR | 28341, 4397414, 6821187
HMR_4593 | NAD+ + xylitol => D-xylulose + H+ + NADH | cytosol | 1.1.1.9 | SORD | -
HMR_4595 | ADP + D-xylulose-5-phosphate + H+ <=> ATP + D-xylulose | cytosol | 2.7.1.17 | XYLB | -
HMR_8342 | H+ + L-xylulose + NADH <=> L-arabitol + NAD+ | cytosol | - | - | -
HMR_8341 | H+ + L-arabinose + NADPH => L-arabitol + NADP+ | cytosol | 1.1.1.21, 1.1.1.2 | AKR7A2 or AKR1B1 or AKR1A1 | -
HMR_8344 | glucuronate + H+ + NADPH <=> L-gulonate + NADP+ | endoplasmic reticulum | - | AKR1A1 | -
HMR_8352 | 3-dehydro-L-gulonate + H+ + NADH <=> L-gulonate + NAD+ | cytosol | - | CRYL1 | -
HMR_6537 | glucuronate + H+ + NADPH <=> L-gulonate + NADP+ | cytosol | 1.1.1.2 | AKR1A1 | 1748675
HMR_8726 | ATP + D-ribulose => ADP + H+ + ribulose-5-phosphate | cytosol | - | RBKS | -
HMR_8727 | H2O + UDP-glucuronate => D-glucuronate 1-phosphate + 2 H+ + UMP | cytosol | 2.4.1.117 | ALG5 | -
HMR_8729 | H2O + UDP-glucuronate => glucuronate + H+ + UDP | cytosol | 4.1.1.35 | UXS1 | -

Genes: DCXR, PECR, MECR, AKR1B1, AKR1B10, SORD, XYLB, AKR7A2, AKR1A1, CRYL1, RBKS, ALG5, UXS1

Subsystem: Pentose and glucuronate interconversions